Phosphotransferase system (PTS) - Pseudomonas aeruginosa MTB-1
KEGG pathway paem02060
Organism: Pseudomonas aeruginosa MTB-1 (Prokaryotes > Bacteria > other Gammaproteobacteria > Pseudomonas)
Genes are placed on KEGG's reference pathway by orthology. The organism may not use every step.
Class: Environmental Information Processing > Membrane transport

[Interactions and regulation (reference wiring, genes placed by orthology)]
  U769_06075 [fruB]/U769_07087 [fruB] activates U769_07095 [fruA] by phosphorylation.
  U769_07090 [fruK] is linked to beta-D-Fructose 1,6-bisphosphate (relation type not given).
  N-Acetyl-D-glucosamine is linked to U769_06070 [nagE] (relation type not given).
  U769_06070 [nagE] is linked to N-Acetyl-D-glucosamine 6-phosphate (relation type not given).
  U769_01735 [ptsP] activates U769_24020 [ptsO] by phosphorylation.
  U769_24020 [ptsO] activates U769_24010 [ptsN] by phosphorylation.
  Nitrogen is linked to U769_24010 [ptsN] (relation type not given).

[Genes]
  U769_06070: N-acetyl-D-glucosamine phosphotransferase system transporter [K02804; EC 2.7.1.193]
  U769_06075: N-acetyl-D-glucosamine phosphotransferase system transporter [K23993; EC 2.7.3.9, 2.7.1.202]
  U769_07087: PTS system fructose-specific transporter subunit FruI [K23993; EC 2.7.3.9, 2.7.1.202]
  U769_07095: PTS fructose transporter subunit IIBC [K02770; EC 2.7.1.202]
  U769_07090: 1-phosphofructokinase [K00882; EC 2.7.1.56]
  U769_01735: phosphoenolpyruvate-protein phosphotransferase [K08484; EC 2.7.3.9]
  U769_24020: phosphocarrier protein HPr [K08485]
  U769_24010: PTS fructose transporter subunit IIA [K02806; EC 2.7.1.-]
